A KEGG organism pathway
Organism: Akkermansia glycaniphila (Prokaryotes > Bacteria > Verrucomicrobiota > Akkermansia)
Genes are placed on KEGG's reference pathway by orthology. The organism may not use every step.

Reaction sequence 1:
Step 1: Pyruvate => (S)-2-Acetolactate. (S)-2-Acetolactate + CO2 <=> 2 Pyruvate (R00226, EC 2.2.1.6). Catalysed by acetolactate synthase I/II/III large subunit: PYTT_0619; acetolactate synthase I/III small subunit: PYTT_1547.
Step 2: (S)-2-Acetolactate <=> 3-Hydroxy-3-methyl-2-oxobutanoic acid (R05071, EC 1.1.1.86). Catalysed by ketol-acid reductoisomerase: PYTT_1540.
Step 3: 3-Hydroxy-3-methyl-2-oxobutanoic acid => (R)-2,3-Dihydroxy-3-methylbutanoate. (R)-2,3-Dihydroxy-3-methylbutanoate + NADP+ <=> 3-Hydroxy-3-methyl-2-oxobutanoic acid + NADPH + H+ (R04440, EC 1.1.1.86). Catalysed by ketol-acid reductoisomerase: PYTT_1540.
  Alternative to steps 2-3: (S)-2-Acetolactate => (R)-2,3-Dihydroxy-3-methylbutanoate. (R)-2,3-Dihydroxy-3-methylbutanoate + NADP+ <=> (S)-2-Acetolactate + NADPH + H+ (R04439, EC 1.1.1.86). Catalysed by ketol-acid reductoisomerase: PYTT_1540.
Step 4: (R)-2,3-Dihydroxy-3-methylbutanoate => 3-Methyl-2-oxobutanoic acid. (R)-2,3-Dihydroxy-3-methylbutanoate <=> 3-Methyl-2-oxobutanoic acid + H2O (R04441, EC 4.2.1.9). Catalysed by dihydroxy-acid dehydratase: PYTT_2448.
Step 5: 3-Methyl-2-oxobutanoic acid <=> L-Valine. L-Valine + 2-Oxoglutarate <=> 3-Methyl-2-oxobutanoic acid + L-Glutamate (R01214, EC 2.6.1.42). Catalysed by branched-chain amino acid aminotransferase: PYTT_2027.
Step 6: New starting compound: 2-Oxobutanoate => (S)-2-Aceto-2-hydroxybutanoate. Pyruvate + 2-Oxobutanoate <=> (S)-2-Aceto-2-hydroxybutanoate + CO2 (R08648, EC 2.2.1.6). Catalysed by acetolactate synthase I/II/III large subunit: PYTT_0619; acetolactate synthase I/III small subunit: PYTT_1547.
Step 7: (S)-2-Aceto-2-hydroxybutanoate <=> (R)-3-Hydroxy-3-methyl-2-oxopentanoate (R05069, EC 1.1.1.86). Catalysed by ketol-acid reductoisomerase: PYTT_1540.
Step 8: (R)-3-Hydroxy-3-methyl-2-oxopentanoate => (R)-2,3-Dihydroxy-3-methylpentanoate. (R)-2,3-Dihydroxy-3-methylpentanoate + NADP+ <=> (R)-3-Hydroxy-3-methyl-2-oxopentanoate + NADPH + H+ (R05068, EC 1.1.1.86). Catalysed by ketol-acid reductoisomerase: PYTT_1540.
Step 9: (R)-2,3-Dihydroxy-3-methylpentanoate => (S)-3-Methyl-2-oxopentanoic acid. (R)-2,3-Dihydroxy-3-methylpentanoate <=> (S)-3-Methyl-2-oxopentanoic acid + H2O (R05070, EC 4.2.1.9). Catalysed by dihydroxy-acid dehydratase: PYTT_2448.
Step 10: (S)-3-Methyl-2-oxopentanoic acid <=> L-Isoleucine. L-Isoleucine + 2-Oxoglutarate <=> (S)-3-Methyl-2-oxopentanoic acid + L-Glutamate (R02199, EC 2.6.1.42). Catalysed by branched-chain amino acid aminotransferase: PYTT_2027.

Reaction sequence 2:
Step 1: L-Aspartate => 4-Phospho-L-aspartate. ATP + L-Aspartate <=> ADP + 4-Phospho-L-aspartate (R00480, EC 2.7.2.4). Catalysed by aspartate kinase: PYTT_0085.
Step 2: 4-Phospho-L-aspartate => L-Aspartate 4-semialdehyde. L-Aspartate 4-semialdehyde + Orthophosphate + NADP+ <=> 4-Phospho-L-aspartate + NADPH + H+ (R02291, EC 1.2.1.11). Catalysed by aspartate-semialdehyde dehydrogenase: PYTT_0030.
Step 3: L-Aspartate 4-semialdehyde => (2S,4S)-4-Hydroxy-2,3,4,5-tetrahydrodipicolinate. L-Aspartate 4-semialdehyde + Pyruvate <=> (2S,4S)-4-Hydroxy-2,3,4,5-tetrahydrodipicolinate + H2O (R10147, EC 4.3.3.7). Catalysed by 4-hydroxy-tetrahydrodipicolinate synthase: PYTT_0125.
Step 4: (2S,4S)-4-Hydroxy-2,3,4,5-tetrahydrodipicolinate => 2,3,4,5-Tetrahydrodipicolinate. 2,3,4,5-Tetrahydrodipicolinate + NAD+ + H2O <=> (2S,4S)-4-Hydroxy-2,3,4,5-tetrahydrodipicolinate + NADH + H+ (R04198, EC 1.17.1.8). Catalysed by 4-hydroxy-tetrahydrodipicolinate reductase: PYTT_0126. Alternatively: 2,3,4,5-Tetrahydrodipicolinate + NADP+ + H2O <=> (2S,4S)-4-Hydroxy-2,3,4,5-tetrahydrodipicolinate + NADPH + H+ (R04199, EC 1.17.1.8). Catalysed by 4-hydroxy-tetrahydrodipicolinate reductase: PYTT_0126.
Step 5: 2,3,4,5-Tetrahydrodipicolinate => LL-2,6-Diaminoheptanedioate. LL-2,6-Diaminoheptanedioate + 2-Oxoglutarate <=> 2,3,4,5-Tetrahydrodipicolinate + L-Glutamate + H2O (R07613, EC 2.6.1.83). Catalysed by LL-diaminopimelate aminotransferase: PYTT_2330.
Step 6: LL-2,6-Diaminoheptanedioate <=> meso-2,6-Diaminoheptanedioate (R02735, EC 5.1.1.7). Catalysed by diaminopimelate epimerase: PYTT_0180.
Step 7: meso-2,6-Diaminoheptanedioate => L-Lysine. meso-2,6-Diaminoheptanedioate <=> L-Lysine + CO2 (R00451, EC 4.1.1.20). Catalysed by diaminopimelate decarboxylase: PYTT_1821.

Reaction sequence 3:
Step 1: Chorismate => Anthranilate. Chorismate + Ammonia <=> Anthranilate + Pyruvate + H2O (R00985, EC 4.1.3.27). Catalysed by anthranilate synthase component I: PYTT_1624; anthranilate synthase/phosphoribosyltransferase: PYTT_1625. Alternatively: Chorismate + L-Glutamine <=> Anthranilate + Pyruvate + L-Glutamate (R00986, EC 4.1.3.27). Catalysed by anthranilate synthase component I: PYTT_1624; anthranilate synthase/phosphoribosyltransferase: PYTT_1625.
Step 2: Anthranilate => N-(5-Phospho-D-ribosyl)anthranilate. N-(5-Phospho-D-ribosyl)anthranilate + Diphosphate <=> Anthranilate + 5-Phospho-alpha-D-ribose 1-diphosphate (R01073, EC 2.4.2.18). Catalysed by anthranilate synthase/phosphoribosyltransferase: PYTT_1625.
Step 3: N-(5-Phospho-D-ribosyl)anthranilate <=> 1-(2-Carboxyphenylamino)-1-deoxy-D-ribulose 5-phosphate (R03509, EC 5.3.1.24). Catalysed by phosphoribosylanthranilate isomerase: PYTT_1627.
Step 4: 1-(2-Carboxyphenylamino)-1-deoxy-D-ribulose 5-phosphate => Indoleglycerol phosphate. 1-(2-Carboxyphenylamino)-1-deoxy-D-ribulose 5-phosphate <=> Indoleglycerol phosphate + CO2 + H2O (R03508, EC 4.1.1.48). Catalysed by indole-3-glycerol phosphate synthase: PYTT_1626.
Step 5: Indoleglycerol phosphate => L-Tryptophan. L-Serine + Indoleglycerol phosphate <=> L-Tryptophan + D-Glyceraldehyde 3-phosphate + H2O (R02722, EC 4.2.1.20). Catalysed by tryptophan synthase alpha chain: PYTT_1629; tryptophan synthase beta chain: PYTT_1628; tryptophan synthase beta chain: PYTT_2264.

Reaction sequence 4:
Step 1: L-Glutamate => N-Acetyl-L-glutamate. Acetyl-CoA + L-Glutamate <=> CoA + N-Acetyl-L-glutamate (R00259, EC 2.3.1.1). Catalysed by glutamate N-acetyltransferase / amino-acid N-acetyltransferase: PYTT_2460; amino-acid N-acetyltransferase: PYTT_0296.
Step 2: N-Acetyl-L-glutamate => N-Acetyl-L-glutamate 5-phosphate. ATP + N-Acetyl-L-glutamate <=> ADP + N-Acetyl-L-glutamate 5-phosphate (R02649, EC 2.7.2.8). Catalysed by acetylglutamate kinase: PYTT_0936.
Step 3: N-Acetyl-L-glutamate 5-phosphate => N-Acetyl-L-glutamate 5-semialdehyde. N-Acetyl-L-glutamate 5-semialdehyde + Orthophosphate + NADP+ <=> N-Acetyl-L-glutamate 5-phosphate + NADPH + H+ (R03443, EC 1.2.1.38). Catalysed by N-acetyl-gamma-glutamyl-phosphate reductase: PYTT_0415.
Step 4: N-Acetyl-L-glutamate 5-semialdehyde => N-Acetylornithine. N-Acetylornithine + 2-Oxoglutarate <=> N-Acetyl-L-glutamate 5-semialdehyde + L-Glutamate (R02283, EC 2.6.1.11). Catalysed by acetylornithine/N-succinyldiaminopimelate aminotransferase: PYTT_1734.
Step 5: N-Acetylornithine => L-Ornithine. N-Acetylornithine + L-Glutamate <=> L-Ornithine + N-Acetyl-L-glutamate (R02282, EC 2.3.1.35). Catalysed by glutamate N-acetyltransferase / amino-acid N-acetyltransferase: PYTT_2460.

Reaction sequence 5:
Step 1: Oxaloacetate + Acetyl-CoA => Citrate. Citrate + CoA <=> Acetyl-CoA + H2O + Oxaloacetate (R00351, EC 2.3.3.1, 2.3.3.5). Catalysed by citrate synthase: PYTT_0378.
Step 2: Citrate => Isocitrate. Citrate <=> cis-Aconitate + H2O (R01325, EC 4.2.1.3). Catalysed by aconitate hydratase: PYTT_1197. Then: Isocitrate <=> cis-Aconitate + H2O (R01900, EC 4.2.1.3). Catalysed by aconitate hydratase: PYTT_1197. Alternatively: Citrate <=> Isocitrate (R01324, EC 4.2.1.3). Catalysed by aconitate hydratase: PYTT_1197.
Step 3: Isocitrate => 2-Oxoglutarate. Isocitrate + NADP+ <=> Oxalosuccinate + NADPH + H+ (R01899, EC 1.1.1.42). Catalysed by isocitrate dehydrogenase: PYTT_2541. Then: Oxalosuccinate <=> 2-Oxoglutarate + CO2 (R00268, EC 1.1.1.42). Catalysed by isocitrate dehydrogenase: PYTT_2541. Alternatively: Isocitrate + NADP+ <=> 2-Oxoglutarate + CO2 + NADPH + H+ (R00267, EC 1.1.1.42). Catalysed by isocitrate dehydrogenase: PYTT_2541.

Reaction sequence 6:
Step 1: L-Glutamate => L-Glutamyl 5-phosphate. ATP + L-Glutamate <=> ADP + L-Glutamyl 5-phosphate (R00239, EC 2.7.2.11). Catalysed by glutamate 5-kinase: PYTT_0481.
Step 2: L-Glutamyl 5-phosphate => L-Glutamate 5-semialdehyde. L-Glutamate 5-semialdehyde + Orthophosphate + NADP+ <=> L-Glutamyl 5-phosphate + NADPH + H+ (R03313, EC 1.2.1.41). Catalysed by glutamate-5-semialdehyde dehydrogenase: PYTT_0482.
Step 3: L-Glutamate 5-semialdehyde => (S)-1-Pyrroline-5-carboxylate. L-Glutamate 5-semialdehyde <=> (S)-1-Pyrroline-5-carboxylate + H2O (R03314). Non-enzymatic.
Step 4: (S)-1-Pyrroline-5-carboxylate => L-Proline. L-Proline + NADP+ <=> (S)-1-Pyrroline-5-carboxylate + NADPH + H+ (R01251, EC 1.5.1.2). Catalysed by pyrroline-5-carboxylate reductase: PYTT_2492.

Reaction sequence 7:
Step 1: Carbamoyl phosphate + L-Ornithine => L-Citrulline. Carbamoyl phosphate + L-Ornithine <=> Orthophosphate + L-Citrulline (R01398, EC 2.1.3.3). Catalysed by ornithine carbamoyltransferase: PYTT_0712.
Step 2: L-Citrulline + L-Aspartate => N-(L-Arginino)succinate. ATP + L-Citrulline + L-Aspartate <=> AMP + Diphosphate + N-(L-Arginino)succinate (R01954, EC 6.3.4.5). Catalysed by argininosuccinate synthase: PYTT_0429.
Step 3: N-(L-Arginino)succinate => L-Arginine + Fumarate. N-(L-Arginino)succinate <=> Fumarate + L-Arginine (R01086, EC 4.3.2.1). Catalysed by argininosuccinate lyase: PYTT_2258.

Reaction sequence 8:
Step 1: L-Serine => O-Acetyl-L-serine. L-Serine + Acetyl-CoA <=> O-Acetyl-L-serine + CoA (R00586, EC 2.3.1.30). Catalysed by serine O-acetyltransferase: PYTT_1151.
Step 2: O-Acetyl-L-serine + Hydrogen sulfide => L-Cysteine. O-Acetyl-L-serine + Hydrogen sulfide <=> L-Cysteine + Acetate (R00897, EC 2.5.1.47). Catalysed by cysteine synthase: PYTT_1404.

Reaction sequence 9 (genes listed for only part of it):
Step 1: 5-Phospho-alpha-D-ribose 1-diphosphate => 1-(5-Phospho-D-ribosyl)-ATP. 1-(5-Phospho-D-ribosyl)-ATP + Diphosphate <=> ATP + 5-Phospho-alpha-D-ribose 1-diphosphate (R01071, EC 2.4.2.17). Catalysed by ATP phosphoribosyltransferase: PYTT_0785.
Step 2: 1-(5-Phospho-D-ribosyl)-ATP => Phosphoribosyl-AMP. Reaction R04035. No gene is listed for this step.
Step 3: Phosphoribosyl-AMP => 5-(5-Phospho-D-ribosylaminoformimino)-1-(5-phosphoribosyl)-imidazole-4-carboxamide. Phosphoribosyl-AMP + H2O <=> 5-(5-Phospho-D-ribosylaminoformimino)-1-(5-phosphoribosyl)-imidazole-4-carboxamide (R04037, EC 3.5.4.19). Catalysed by phosphoribosyl-AMP cyclohydrolase: PYTT_0020.
Step 4: 5-(5-Phospho-D-ribosylaminoformimino)-1-(5-phosphoribosyl)-imidazole-4-carboxamide <=> N-(5'-Phospho-D-1'-ribulosylformimino)-5-amino-1-(5''-phospho-D-ribosyl)-4-imidazolecarboxamide (R04640, EC 5.3.1.16). Catalysed by phosphoribosylformimino-5-aminoimidazole carboxamide ribotide isomerase: PYTT_1678.
Step 5: N-(5'-Phospho-D-1'-ribulosylformimino)-5-amino-1-(5''-phospho-D-ribosyl)-4-imidazolecarboxamide => D-erythro-1-(Imidazol-4-yl)glycerol 3-phosphate. N-(5'-Phospho-D-1'-ribulosylformimino)-5-amino-1-(5''-phospho-D-ribosyl)-4-imidazolecarboxamide + L-Glutamine <=> D-erythro-1-(Imidazol-4-yl)glycerol 3-phosphate + 1-(5'-Phosphoribosyl)-5-amino-4-imidazolecarboxamide + L-Glutamate (R04558, EC 4.3.2.10). Catalysed by imidazole glycerol-phosphate synthase subunit HisF: PYTT_1482; imidazole glycerol-phosphate synthase subunit HisH: PYTT_0262.
Step 6: D-erythro-1-(Imidazol-4-yl)glycerol 3-phosphate => 3-(Imidazol-4-yl)-2-oxopropyl phosphate. D-erythro-1-(Imidazol-4-yl)glycerol 3-phosphate <=> 3-(Imidazol-4-yl)-2-oxopropyl phosphate + H2O (R03457, EC 4.2.1.19). Catalysed by imidazoleglycerol-phosphate dehydratase: PYTT_0261.
Step 7: 3-(Imidazol-4-yl)-2-oxopropyl phosphate => L-Histidinol phosphate. L-Histidinol phosphate + 2-Oxoglutarate <=> 3-(Imidazol-4-yl)-2-oxopropyl phosphate + L-Glutamate (R03243, EC 2.6.1.9). Catalysed by histidinol-phosphate aminotransferase: PYTT_1898.
Step 8: L-Histidinol phosphate => L-Histidinol. L-Histidinol phosphate + H2O <=> L-Histidinol + Orthophosphate (R03013, EC 3.1.3.15). Catalysed by histidinol-phosphatase (PHP family): PYTT_2132.
Step 9: L-Histidinol => L-Histidinal. L-Histidinol + NAD+ <=> L-Histidinal + NADH + H+ (R03012, EC 1.1.1.23). Catalysed by histidinol dehydrogenase: PYTT_1274.
Step 10: L-Histidinal => L-Histidine. L-Histidinal + H2O + NAD+ <=> L-Histidine + NADH + H+ (R01163, EC 1.1.1.23). Catalysed by histidinol dehydrogenase: PYTT_1274.

Reaction sequence 10 (genes listed for only part of it):
Step 1: L-Aspartate => 4-Phospho-L-aspartate. Reaction R00480 (PYTT_0085), as in step 1 of reaction sequence 2.
Step 2: 4-Phospho-L-aspartate => L-Aspartate 4-semialdehyde. Reaction R02291 (PYTT_0030), as in step 2 of reaction sequence 2.
Step 3: L-Aspartate 4-semialdehyde => L-Homoserine. L-Homoserine + NAD+ <=> L-Aspartate 4-semialdehyde + NADH + H+ (R01773, EC 1.1.1.3). Catalysed by homoserine dehydrogenase: PYTT_0084. Alternatively: L-Homoserine + NADP+ <=> L-Aspartate 4-semialdehyde + NADPH + H+ (R01775, EC 1.1.1.3). Catalysed by homoserine dehydrogenase: PYTT_0084.
Step 4: L-Homoserine => O-Succinyl-L-homoserine. Succinyl-CoA + L-Homoserine <=> CoA + O-Succinyl-L-homoserine (R01777, EC 2.3.1.46). Catalysed by homoserine O-acetyltransferase/O-succinyltransferase: PYTT_0919.
Step 5: O-Succinyl-L-homoserine => L-Cystathionine. Reaction R03260. No gene is listed for this step.
Step 6: From the product of step 3: L-Homoserine => O-Phospho-L-homoserine. Reaction R01771. No gene is listed for this step.
Step 7: O-Phospho-L-homoserine => L-Cystathionine. Reaction R13363. No gene is listed for this step.
Step 8: L-Cystathionine => L-Homocysteine. L-Cystathionine + H2O <=> L-Homocysteine + Ammonia + Pyruvate (R01286, EC 4.4.1.13). Catalysed by cysteine-S-conjugate beta-lyase: PYTT_0349, PYTT_1483.
Step 9: L-Homocysteine => L-Methionine. 5-Methyltetrahydrofolate + L-Homocysteine <=> Tetrahydrofolate + L-Methionine (R00946, EC 2.1.1.13). Catalysed by 5-methyltetrahydrofolate--homocysteine methyltransferase: PYTT_1922.

Reaction sequence 11 (genes listed for only part of it):
Step 1: Phosphoenolpyruvate + D-Erythrose 4-phosphate => 2-Dehydro-3-deoxy-D-arabino-heptonate 7-phosphate. Phosphoenolpyruvate + D-Erythrose 4-phosphate + H2O <=> 2-Dehydro-3-deoxy-D-arabino-heptonate 7-phosphate + Orthophosphate (R01826, EC 2.5.1.54). Catalysed by 3-deoxy-7-phosphoheptulonate synthase: PYTT_0506.
Step 2: 2-Dehydro-3-deoxy-D-arabino-heptonate 7-phosphate => 3-Dehydroquinate. 2-Dehydro-3-deoxy-D-arabino-heptonate 7-phosphate <=> 3-Dehydroquinate + Orthophosphate (R03083, EC 4.2.3.4). Catalysed by 3-dehydroquinate synthase: PYTT_1281.
Step 3: 3-Dehydroquinate => 3-Dehydroshikimate. 3-Dehydroquinate <=> 3-Dehydroshikimate + H2O (R03084, EC 4.2.1.10). Catalysed by 3-dehydroquinate dehydratase I: PYTT_0155.
Step 4: 3-Dehydroshikimate => Shikimate. Reaction R02413. No gene is listed for this step.
Step 5: Shikimate => Shikimate 3-phosphate. ATP + Shikimate <=> ADP + Shikimate 3-phosphate (R02412, EC 2.7.1.71). Catalysed by shikimate kinase: PYTT_0181.
Step 6: Shikimate 3-phosphate => 5-O-(1-Carboxyvinyl)-3-phosphoshikimate. Phosphoenolpyruvate + Shikimate 3-phosphate <=> Orthophosphate + 5-O-(1-Carboxyvinyl)-3-phosphoshikimate (R03460, EC 2.5.1.19). Catalysed by 3-phosphoshikimate 1-carboxyvinyltransferase: PYTT_0527.
Step 7: 5-O-(1-Carboxyvinyl)-3-phosphoshikimate => Chorismate. 5-O-(1-Carboxyvinyl)-3-phosphoshikimate <=> Chorismate + Orthophosphate (R01714, EC 4.2.3.5). Catalysed by chorismate synthase: PYTT_1811.

Reaction sequence 12 (genes listed for only part of it):
Step 1: Glycerone phosphate <=> D-Glyceraldehyde 3-phosphate. D-Glyceraldehyde 3-phosphate <=> Glycerone phosphate (R01015, EC 5.3.1.1). Catalysed by triosephosphate isomerase (TIM): PYTT_0358.
Step 2: D-Glyceraldehyde 3-phosphate <=> 3-Phospho-D-glyceroyl phosphate. D-Glyceraldehyde 3-phosphate + Orthophosphate + NAD+ <=> 3-Phospho-D-glyceroyl phosphate + NADH + H+ (R01061, EC 1.2.1.12). Catalysed by glyceraldehyde 3-phosphate dehydrogenase (phosphorylating): PYTT_0257.
Step 3: 3-Phospho-D-glyceroyl phosphate <=> 3-Phospho-D-glycerate. ATP + 3-Phospho-D-glycerate <=> ADP + 3-Phospho-D-glyceroyl phosphate (R01512, EC 2.7.2.3). Catalysed by phosphoglycerate kinase: PYTT_0258.
Step 4: 3-Phospho-D-glycerate <=> 2-Phospho-D-glycerate. 2-Phospho-D-glycerate <=> 3-Phospho-D-glycerate (R01518, EC 5.4.2.11, 5.4.2.12). Catalysed by 2,3-bisphosphoglycerate-dependent phosphoglycerate mutase: PYTT_1937; 2,3-bisphosphoglycerate-independent phosphoglycerate mutase: PYTT_1905.
Step 5: 2-Phospho-D-glycerate <=> Phosphoenolpyruvate. 2-Phospho-D-glycerate <=> Phosphoenolpyruvate + H2O (R00658, EC 4.2.1.11). Catalysed by enolase 1/2/3: PYTT_1409.
Step 6: Phosphoenolpyruvate => Pyruvate. Reaction R00200. No gene is listed for this step.

Reaction sequence 13 (genes listed for only part of it):
Step 1: D-Fructose 6-phosphate + D-Glyceraldehyde 3-phosphate <=> D-Erythrose 4-phosphate + D-Xylulose 5-phosphate (R01067, EC 2.2.1.1). Catalysed by transketolase: PYTT_1310.
Step 2: D-Erythrose 4-phosphate + D-Fructose 6-phosphate <=> Sedoheptulose 7-phosphate + D-Glyceraldehyde 3-phosphate. Sedoheptulose 7-phosphate + D-Glyceraldehyde 3-phosphate <=> D-Erythrose 4-phosphate + D-Fructose 6-phosphate (R08575, EC 2.2.1.2). Catalysed by transaldolase: PYTT_1665.
Step 3: Sedoheptulose 7-phosphate + D-Glyceraldehyde 3-phosphate <=> D-Ribose 5-phosphate + D-Xylulose 5-phosphate (R01641, EC 2.2.1.1). Catalysed by transketolase: PYTT_1310.
Step 4: D-Xylulose 5-phosphate <=> D-Ribulose 5-phosphate. D-Ribulose 5-phosphate <=> D-Xylulose 5-phosphate (R01529, EC 5.1.3.1). Catalysed by ribulose-phosphate 3-epimerase: PYTT_0717.
Step 5: D-Ribulose 5-phosphate <=> D-Ribose 5-phosphate. Reaction R01056. No gene is listed for this step.

Reaction sequence 14 (genes listed for only part of it):
Step 1: Pyruvate => (R)-2-Methylmalate. Reaction R07399. No gene is listed for this step.
Step 2: (R)-2-Methylmalate => 2-Methylmaleate. (R)-2-Methylmalate <=> 2-Methylmaleate + H2O (R03896, EC 4.2.1.35). Catalysed by 3-isopropylmalate/(R)-2-methylmalate dehydratase large subunit: PYTT_1825; 3-isopropylmalate/(R)-2-methylmalate dehydratase small subunit: PYTT_1824.
Step 3: 2-Methylmaleate => D-erythro-3-Methylmalate. 2-Methylmaleate + H2O <=> D-erythro-3-Methylmalate (R03898, EC 4.2.1.35). Catalysed by 3-isopropylmalate/(R)-2-methylmalate dehydratase large subunit: PYTT_1825; 3-isopropylmalate/(R)-2-methylmalate dehydratase small subunit: PYTT_1824.
Step 4: D-erythro-3-Methylmalate => 2-Oxobutanoate. 2-Oxobutanoate + CO2 + NADH + H+ <=> D-erythro-3-Methylmalate + NAD+ (R00994, EC 1.1.1.85). Catalysed by 3-isopropylmalate dehydrogenase: PYTT_1326.

Reaction sequence 15 (genes listed for only part of it):
Step 1: Chorismate <=> Prephenate (R01715, EC 5.4.99.5). Catalysed by chorismate mutase / prephenate dehydratase: PYTT_0315.
Step 2: Prephenate => L-Arogenate. Reaction R01731. No gene is listed for this step.
Step 3: L-Arogenate => L-Tyrosine. L-Arogenate + NAD+ <=> L-Tyrosine + CO2 + NADH + H+ (R00732, EC 1.3.1.43). Catalysed by cyclohexadieny/prephenate dehydrogenase: PYTT_1757.

Reaction sequence 16 (genes listed for only part of it):
Step 1: D-Ribulose 5-phosphate + Formaldehyde <=> D-arabino-Hex-3-ulose 6-phosphate. Reaction R05338. No gene is listed for this step.
Step 2: D-arabino-Hex-3-ulose 6-phosphate <=> D-Fructose 6-phosphate. Reaction R05339. No gene is listed for this step.
Step 3: D-Fructose 6-phosphate <=> D-Fructose 1,6-bisphosphate. ATP + D-Fructose 6-phosphate <=> ADP + D-Fructose 1,6-bisphosphate (R00756, EC 2.7.1.11). Catalysed by 6-phosphofructokinase 1: PYTT_1977; ATP-dependent phosphofructokinase / diphosphate-dependent phosphofructokinase: PYTT_0733.
Step 4: D-Fructose 1,6-bisphosphate <=> D-Glyceraldehyde 3-phosphate. D-Fructose 1,6-bisphosphate <=> Glycerone phosphate + D-Glyceraldehyde 3-phosphate (R01068, EC 4.1.2.13). Catalysed by fructose-bisphosphate aldolase, class II: PYTT_1820.

Further reactions:
  N-Succinyl-2-L-amino-6-oxoheptanedioate => N-Succinyl-LL-2,6-diaminoheptanedioate. N-Succinyl-LL-2,6-diaminoheptanedioate + 2-Oxoglutarate <=> N-Succinyl-2-L-amino-6-oxoheptanedioate + L-Glutamate (R04475, EC 2.6.1.17). Catalysed by acetylornithine/N-succinyldiaminopimelate aminotransferase: PYTT_1734.
  L-2-Amino-6-oxoheptanedioate => meso-2,6-Diaminoheptanedioate. meso-2,6-Diaminoheptanedioate + NADP+ + H2O <=> L-2-Amino-6-oxoheptanedioate + Ammonia + NADPH + H+ (R02755, EC 1.4.1.16). Catalysed by diaminopimelate dehydrogenase: PYTT_1914.
  L-Threonine => 2-Oxobutanoate. L-Threonine <=> 2-Oxobutanoate + Ammonia (R00996, EC 4.3.1.19). Catalysed by threonine dehydratase: PYTT_1997.
  L-Methionine => S-Adenosyl-L-methionine. Orthophosphate + Diphosphate + S-Adenosyl-L-methionine <=> ATP + L-Methionine + H2O (R00177, EC 2.5.1.6). Catalysed by S-adenosylmethionine synthetase: PYTT_1051.
  3-Phospho-D-glycerate <=> 3-Phosphonooxypyruvate. 3-Phospho-D-glycerate + NAD+ <=> 3-Phosphonooxypyruvate + NADH + H+ (R01513, EC 1.1.1.95). Catalysed by D-3-phosphoglycerate dehydrogenase / 2-oxoglutarate reductase: PYTT_1873.
  Prephenate => Phenylpyruvate. Prephenate <=> Phenylpyruvate + H2O + CO2 (R01373, EC 4.2.1.51). Catalysed by chorismate mutase / prephenate dehydratase: PYTT_0315.
  Phenylpyruvate => L-Phenylalanine. L-Phenylalanine + 2-Oxoglutarate <=> Phenylpyruvate + L-Glutamate (R00694, EC 2.6.1.1, 2.6.1.9). Catalysed by aspartate aminotransferase: PYTT_2265; histidinol-phosphate aminotransferase: PYTT_1898.
  Prephenate => 3-(4-Hydroxyphenyl)pyruvate. Prephenate + NAD+ <=> 3-(4-Hydroxyphenyl)pyruvate + CO2 + NADH + H+ (R01728, EC 1.3.1.12). Catalysed by cyclohexadieny/prephenate dehydrogenase: PYTT_1757.
  3-(4-Hydroxyphenyl)pyruvate => L-Tyrosine. L-Tyrosine + 2-Oxoglutarate <=> 3-(4-Hydroxyphenyl)pyruvate + L-Glutamate (R00734, EC 2.6.1.1, 2.6.1.9). Catalysed by aspartate aminotransferase: PYTT_2265; histidinol-phosphate aminotransferase: PYTT_1898.
  L-Arogenate => L-Phenylalanine. L-Arogenate <=> L-Phenylalanine + H2O + CO2 (R00691, EC 4.2.1.51). Catalysed by chorismate mutase / prephenate dehydratase: PYTT_0315.
  D-Ribose 5-phosphate => 5-Phospho-alpha-D-ribose 1-diphosphate. ATP + D-Ribose 5-phosphate <=> AMP + 5-Phospho-alpha-D-ribose 1-diphosphate (R01049, EC 2.7.6.1). Catalysed by ribose-phosphate pyrophosphokinase: PYTT_0672.
  3-Methyl-2-oxobutanoic acid => alpha-Isopropylmalate. alpha-Isopropylmalate + CoA <=> Acetyl-CoA + 3-Methyl-2-oxobutanoic acid + H2O (R01213, EC 2.3.3.13). Catalysed by 2-isopropylmalate synthase: PYTT_0689, PYTT_2364.
  alpha-Isopropylmalate => (2R,3S)-3-Isopropylmalate. (2R,3S)-3-Isopropylmalate <=> alpha-Isopropylmalate (R10170, EC 4.2.1.33). Catalysed by 3-isopropylmalate/(R)-2-methylmalate dehydratase large subunit: PYTT_1825; 3-isopropylmalate/(R)-2-methylmalate dehydratase small subunit: PYTT_1824.
  (2R,3S)-3-Isopropylmalate => 4-Methyl-2-oxopentanoate. (2R,3S)-3-Isopropylmalate + NAD+ <=> 4-Methyl-2-oxopentanoate + CO2 + NADH + H+ (R10052, EC 1.1.1.85). Catalysed by 3-isopropylmalate dehydrogenase: PYTT_1326.
  L-Aspartate <=> Oxaloacetate. L-Aspartate + 2-Oxoglutarate <=> Oxaloacetate + L-Glutamate (R00355, EC 2.6.1.1). Catalysed by aspartate aminotransferase: PYTT_2265.
  L-Glutamate => L-Glutamine. ATP + L-Glutamate + Ammonia <=> ADP + Orthophosphate + L-Glutamine (R00253, EC 6.3.1.2). Catalysed by glutamine synthetase: PYTT_0047.
  L-Glutamine => L-Glutamate. 2 L-Glutamate + NADP+ <=> L-Glutamine + 2-Oxoglutarate + NADPH + H+ (R00114, EC 1.4.1.13). Catalysed by glutamate synthase (NADPH) large chain: PYTT_0048.
  Glycine <=> L-Serine. 5,10-Methylenetetrahydrofolate + Glycine + H2O <=> Tetrahydrofolate + L-Serine (R00945, EC 2.1.2.1). Catalysed by glycine hydroxymethyltransferase: PYTT_0015.
  L-Serine => Pyruvate. L-Serine <=> Pyruvate + Ammonia (R00220, EC 4.3.1.17, 4.3.1.19). Catalysed by L-serine dehydratase: PYTT_1867; threonine dehydratase: PYTT_1997.
  (S)-1-Pyrroline-5-carboxylate => L-Proline. L-Proline + NAD+ <=> (S)-1-Pyrroline-5-carboxylate + NADH + H+ (R01248, EC 1.5.1.2). Catalysed by pyrroline-5-carboxylate reductase: PYTT_2492.
  O-Phospho-L-serine => L-Cysteine. O-Phospho-L-serine + Hydrogen sulfide <=> L-Cysteine + Orthophosphate (R07274, EC 2.5.1.47). Catalysed by cysteine synthase: PYTT_1404.
  L-Histidinol => L-Histidine. L-Histidinol + 2 NAD+ + H2O <=> L-Histidine + 2 NADH + 2 H+ (R01158, EC 1.1.1.23). Catalysed by histidinol dehydrogenase: PYTT_1274.
  L-Leucine <=> 4-Methyl-2-oxopentanoate. L-Leucine + 2-Oxoglutarate <=> 4-Methyl-2-oxopentanoate + L-Glutamate (R01090, EC 2.6.1.42). Catalysed by branched-chain amino acid aminotransferase: PYTT_2027.

Name of this pathway: Biosynthesis of amino acids - Akkermansia glycaniphila
KEGG pathway agl01230
Class: Pathway map

Modules complete in this genome:
  Lysine biosynthesis, DAP dehydrogenase pathway, aspartate => lysine (M00526)
  Lysine biosynthesis, DAP aminotransferase pathway, aspartate => lysine (M00527)
  Valine/isoleucine biosynthesis, pyruvate => valine / 2-oxobutanoate => isoleucine (M00019)
  Cysteine biosynthesis, serine => cysteine (M00021)
  Tryptophan biosynthesis, chorismate => tryptophan (M00023)
  Ornithine biosynthesis, glutamate => ornithine (M00028)
  Citrate cycle, first carbon oxidation, oxaloacetate => 2-oxoglutarate (M00010)
  PRPP biosynthesis, ribose-5P => PRPP (M00005)
  Proline biosynthesis, glutamate => proline (M00015)
  Isoleucine biosynthesis, threonine => 2-oxobutanoate => isoleucine (M00570)
  Leucine biosynthesis, 2-oxoisovalerate => 2-oxoisocaproate (M00432)
  Arginine biosynthesis, ornithine => arginine (M00844)
